iMM904 (cselig/COBRApy_tools): Phospholipid Metabolism
Organism: Saccharomyces cerevisiae S288C
8 reactions and 7 genes.

1. phospholipase B phosphatidylinositol yeast specific extracellular
   H2O + 0.005 phosphatidyl 1D myo inositol yeast specific → 0.02 Decanoate n C100 + 0.06 Dodecanoate n C120 + 0.5 sn Glycero 3 phospho 1 inositol + H + 0.27 Hexadecanoate n C160 + 0.17 Hexadecenoate n C161 + 0.05 octadecanoate n C180 + 0.24 octadecenoate n C181 + 0.09 octadecadienoate n C182 + 0.1 tetradecanoate n C140  (extra_organism)
   Genes: PLB1 or PLB2 or PLB3

2. phospholipase B phosphatidylcholine yeast specific
   H2O + 0.005 Phosphatidylcholine yeast specific → 0.02 Decanoate n C100 + 0.06 Dodecanoate n C120 + 0.5 sn Glycero 3 phosphocholine + H + 0.27 Hexadecanoate n C160 + 0.17 Hexadecenoate n C161 + 0.05 octadecanoate n C180 + 0.24 octadecenoate n C181 + 0.09 octadecadienoate n C182 + 0.1 tetradecanoate n C140  (cytosol)
   Genes: NTE1

3. phospholipase B phosphatidylcholine yeast specific extracellular
   H2O + 0.005 Phosphatidylcholine yeast specific → 0.02 Decanoate n C100 + 0.06 Dodecanoate n C120 + 0.5 sn Glycero 3 phosphocholine + H + 0.27 Hexadecanoate n C160 + 0.17 Hexadecenoate n C161 + 0.05 octadecanoate n C180 + 0.24 octadecenoate n C181 + 0.09 octadecadienoate n C182 + 0.1 tetradecanoate n C140  (extra_organism)
   Genes: PLB2 or PLB1

4. phospholipase D yeast specific
   H2O + 0.01 Phosphatidylcholine yeast specific → Choline + H + 0.01 Phosphatidate yeast specific  (cytosol)
   Genes: SPO14

5. 5 diphosphoinositol 1 2 3 4 6 pentakisphosphate diphosphohydrolase, EC 3.6.1.52
   H2O + 5 Diphosphoinositol pentakisphosphate → H + myo Inositol hexakisphosphate + Phosphate  (cytosol)
   Genes: DDP1

6. 5 diphosphoinositol 1 2 3 4 6 pentakisphosphate synthase, EC 2.7.4.21
   ATP + myo Inositol hexakisphosphate → ADP + 5 Diphosphoinositol pentakisphosphate  (cytosol)
   Genes: KCS1

7. diphosphoinositol 1 3 4 6 tetrakisphosphate diphosphohydrolase
   H2O + Diphosphoinositol tetrakisphosphate → H + 1D myo Inositol 1 3 4 5 6 pentakisphosphate + Phosphate  (cytosol)
   Genes: DDP1

8. diphosphoinositol 1 3 4 6 tetrakisphosphate synthase
   ATP + 1D myo Inositol 1 3 4 5 6 pentakisphosphate → ADP + Diphosphoinositol tetrakisphosphate  (cytosol)
   Genes: KCS1